superpathway of chorismate metabolism in Bacteroides caccae ATCC 43185
Subsystem of . (ModelSEED/MicrobiomeNotebooks), a genome-scale metabolic model of Bacteroides caccae ATCC 43185. It holds 3 reactions and 3 genes.
The model file names no subsystems; reactions are grouped by the subsystem or pathway that their identifiers have in BiGG, VMH, KEGG or MetaCyc, so a group may be only a fragment of its pathway.

1. 1,4-dihydroxy-2-naphthoate octaprenyltransferase, EC 2.5.1.74
   1-4-Dihydroxy-2-naphthoate + Farnesylfarnesylgeraniol => CO2 + PPi + 2-Demethylmenaquinol 8  (cytosol)
   Genes: BGJBIG_18100

2. S-adenosylmethione:2-demthylmenaquinole methyltransferase (menaquinone 8), EC 2.1.1.163
   S-Adenosyl-L-methionine + 2-Demethylmenaquinol 8 <=> S-Adenosyl-homocysteine + H+ + Menaquinol 8  (cytosol)
   Genes: BGJBIG_07440

3. GTP 7,8-8,9-dihydrolase, EC 3.5.4.16
   H2O + GTP => Formate + H+ + 7,8-Dihydroneopterin 3'-triphosphate  (cytosol)
   Genes: BGJBIG_06400